One subsystem of AGORA2 Alloscardovia omnicolens DSM 21503, a genome-scale metabolic model of Alloscardovia omnicolens DSM 21503, version 2.01: 4 reactions and 4 genes.

reaction | equation | compartment | EC | gene rule | PMID
glutamate racemase | D-Glutamate ⇌ L-glutamate | cytosol | 5.1.1.3 | murI [G464_RS0101045] | -
Glutamine Synthetase | ATP + L-glutamate + Ammonium → ADP + L-glutamine + proton + hydrogenphosphate | cytosol | 6.3.1.2 | glnA [G464_RS0101995] or glnA [G464_RS0100875] | -
glutaminase | L-glutamine + Water → L-glutamate + Ammonium | cytosol | 1.4.1.13, 1.4.7.1, 3.5.1.2, 3.5.1.38, 4.3.3.6, 6.3.4.2, 6.3.5.2, 6.3.5.4, 6.3.5.5 | G464_RS08435 | -
glutamate dehydrogenase (NADP) | L-glutamate + Water + Nicotinamide adenine dinucleotide phosphate ⇌ 2-Oxoglutarate + proton + Nicotinamide adenine dinucleotide phosphate - reduced + Ammonium | cytosol | 1.4.1.4 | gdhA [G464_RS0103375] | -

Subsystem: Glutamate metabolism